SRR9274807.asm1 (Gibbons-Lab/2021_microbiome_course_data): NAD Metabolism
Organism: an organism or community that the file does not name
3 reactions and 2 genes.
The model file names no subsystems; reactions are grouped by the subsystem or pathway that their identifiers have in BiGG, VMH, KEGG or MetaCyc, so a group may be only a fragment of its pathway.

- Deamino-NAD+ + H2O → AMP + 2 H+ + Nicotinate D-ribonucleotide in the cytosol. Deamino-NAD+ nucleotidohydrolase (EC 3.6.1.22, 3.6.1.9), encoded by k141_57_55. KEGG R03004; MetaNetX MNXR97624.
- ATP + Deamino-NAD+ + L-Glutamine + H2O → AMP + L-Glutamate + H+ + NAD+ + Diphosphate in the cytosol. Nicotinate-mononucleotide adenylyltransferase (EC 6.3.5.1), encoded by k141_48_11. Rhea 24384, 24385; KEGG R00257; MetaNetX MNXR97678.
- H+ + Nicotinamide + 5-Phospho-alpha-D-ribose 1-diphosphate → NMN + Diphosphate in the cytosol. NMN synthetase (EC 2.4.2.12), no gene assigned. Rhea 16149, 16150; KEGG R01271; MetaNetX MNXR101911.

Genes: k141_57_55, k141_48_11